GCA_025147485.1 (dienerlab/2026_strain_course): UTP and CTP dephosphorylation I
Organism: an organism or community that the file does not name
19 reactions and 6 genes.

1. ATP phosphohydrolase (protein-secreting), EC 7.1.2.2
   H2O + ATP -> H+ + ADP + Phosphate  (cytosol)
   Genes: CP102263_1_2804 or CP102263_1_3194 or CP102263_1_2379
   KEGG R00086; MetaNetX MNXR96131

2. Adenosine 5'-monophosphate phosphohydrolase, EC 3.1.3.5
   H2O + AMP -> Phosphate + Adenosine  (cytosol)
   Genes: CP102263_1_1526
   KEGG R00183; MetaNetX MNXR102037

3. Cytidine-5'-monophosphate phosphohydrolase, EC 3.1.3.5
   H2O + CMP -> Phosphate + Cytidine  (cytosol)
   Genes: CP102263_1_1526
   KEGG R00511; MetaNetX MNXR102034

4. UTP:ammonia ligase(ADP-forming), EC 6.3.4.2
   ATP + NH3 + UTP -> 2 H+ + ADP + Phosphate + CTP  (cytosol)
   Genes: CP102263_1_2786
   KEGG R00571; MetaNetX MNXR96944

5. UTP:L-glutamine amido-ligase (ADP-forming), EC 6.3.4.2
   H2O + ATP + L-Glutamine + UTP -> 2 H+ + ADP + Phosphate + L-Glutamate + CTP  (cytosol)
   Genes: CP102263_1_2786
   KEGG R00573; MetaNetX MNXR96945

6. Uridine 5'-monophosphate phosphohydrolase, EC 3.1.3.5
   H2O + UMP -> Phosphate + Uridine  (cytosol)
   Genes: CP102263_1_1526
   KEGG R00963; MetaNetX MNXR102032

7. Inosine 5'-monophosphate phosphohydrolase, EC 3.1.3.5
   H2O + IMP -> Phosphate + Inosine  (cytosol)
   Genes: CP102263_1_1526
   KEGG R01126; MetaNetX MNXR102030

8. Guanosine 5'-monophosphate phosphohydrolase, EC 3.1.3.5
   H2O + GMP -> Phosphate + Guanosine  (cytosol)
   Genes: CP102263_1_1526
   KEGG R01227; MetaNetX MNXR100381

9. Thymidylate 5'-phosphohydrolase, EC 3.1.3.5
   H2O + dTMP -> Phosphate + Thymidine  (cytosol)
   Genes: CP102263_1_1526
   KEGG R01569; MetaNetX MNXR102035

10. dCDP nucleotidohydrolase, EC 3.6.1.9, 3.6.1.12, 3.6.1.65
   H2O + dCDP -> 2 H+ + Phosphate + dCMP  (cytosol)
   Genes: CP102263_1_1988
   KEGG R01667; MetaNetX MNXR101930

11. 2'-Deoxycytidine 5'-monophosphate phosphohydrolase, EC 3.1.3.5
   H2O + dCMP -> Phosphate + Deoxycytidine  (cytosol)
   Genes: CP102263_1_1526
   KEGG R01664; MetaNetX MNXR102033

12. 2'-Deoxyguanosine 5'-monophosphate phosphohydrolase, EC 3.1.3.5
   H2O + dGMP -> Phosphate + Deoxyguanosine  (cytosol)
   Genes: CP102263_1_1526
   KEGG R01968; MetaNetX MNXR102038

13. 2'-Deoxyadenosine 5'-monophosphate phosphohydrolase, EC 3.1.3.5
   H2O + dAMP -> Phosphate + Deoxyadenosine  (cytosol)
   Genes: CP102263_1_1526
   KEGG R02088; MetaNetX MNXR102036

14. 2'-Deoxyuridine 5'-monophosphate phosphohydrolase, EC 3.1.3.5
   H2O + dUMP -> Phosphate + Deoxyuridine  (cytosol)
   Genes: CP102263_1_1526
   KEGG R02102; MetaNetX MNXR102028

15. Nicotinamide ribonucleotide phosphohydrolase, EC 3.1.3.5
   H2O + Nicotinamide ribonucleotide -> Phosphate + N-Ribosylnicotinamide  (cytosol)
   Genes: CP102263_1_1526
   KEGG R02323; MetaNetX MNXR101970

16. Xanthosine 5'-phosphate phosphohydrolase, EC 3.1.3.5
   H2O + XMP -> Phosphate + Xanthosine  (cytosol)
   Genes: CP102263_1_1526
   KEGG R02719; MetaNetX MNXR102029

17. Nicotinate D-ribonucleotide phosphohydrolase, EC 3.1.3.5
   H2O + Nicotinate ribonucleotide -> Phosphate + Nicotinate D-ribonucleoside  (cytosol)
   Genes: CP102263_1_1526
   KEGG R03346; MetaNetX MNXR102027

18. 5'-ribonucleotide phosphohydrolase, EC 3.1.3.5
   H2O + 5'-Ribonucleotide -> H+ + Phosphate + Ribonucleoside  (cytosol)
   Genes: CP102263_1_1526
   KEGG R07297; MetaNetX MNXR110972

19. 5'-nucleotidase (dIMP), EC 3.1.3.5
   H2O + dIMP -> Phosphate + Deoxyinosine  (cytosol)
   Genes: CP102263_1_1526

Genes: CP102263_1_2804, CP102263_1_3194, CP102263_1_2379, CP102263_1_1526, CP102263_1_2786, CP102263_1_1988